IAI1 (AuReMe/MeneVal): fatty acid salvage
Organism: an organism or community that the file does not name
4 reactions and 9 genes.

1. acyl coenzyme A dehydrogenase (RXN-13615)
   decanoyl-CoA + an oxidized electron-transfer flavoprotein + H+ -> (2E)-dec-2-enoyl-CoA + a reduced electron-transfer flavoprotein  (cytosol)
   Genes: ECIAI1_0261

2. enoyl-CoA hydratase-isomerase (RXN-13616)
   (2E)-dec-2-enoyl-CoA + H2O -> (S)-3-hydroxydecanoyl-CoA  (cytosol)
   Genes: (ECIAI1_2418) or (ECIAI1_4039) or (ECIAI1_1394) or (ECIAI1_1393)

3. putative 3-hydroxyacyl-CoA dehydrogenase (RXN-12490)
   (S)-3-hydroxydecanoyl-CoA + NAD+ -> 3-oxodecanoyl-CoA + NADH + H+  (cytosol)
   Genes: (ECIAI1_2418) or (ECIAI1_4039) or (ECIAI1_1488)

4. beta-ketoadipyl CoA thiolase (RXN-13617)
   3-oxodecanoyl-CoA + coenzyme A -> octanoyl-CoA + acetyl-CoA  (cytosol)
   Genes: (ECIAI1_4038) or (ECIAI1_2419) or (ECIAI1_1397) or (ECIAI1_2418) or (ECIAI1_4039)